AGORA2 Staphylococcus aureus VH221: Glutathione metabolism
Organism: Staphylococcus aureus VH221
6 reactions and 4 genes.

1. (5-Glutamyl)-peptide:amino-acid 5-glutamyltransferase, EC 2.3.2.2
   L-3-Cyanoalanine + L-glutamate + proton <-> gamma-Glutamyl-beta-cyanoalanine + Water  (cytosol)
   Genes: G351_RS0104035

2. (5-Glutamyl)-peptide:amino-acid 5-glutamyltransferase, EC 2.3.2.2
   L-3-Cyanoalanine + L-glutamate + 2 proton -> gamma-Glutamyl-3-aminopropiononitrile + Carbon dioxide + Water  (cytosol)
   Genes: G351_RS0104035

3. Alanyl Aminopeptidase (Cys-Gly), EC 3.4.11.1, 3.4.11.2, 3.4.11.23, 3.4.13.-, 3.4.13.18
   L-cysteinylglycine + Water -> L-cysteine + Glycine  (cytosol)
   Genes: G351_RS0111330 or G351_RS0101285 or G351_RS0102905

4. Gamma-Glutamylcysteine Synthetase, EC 6.3.2.2
   ATP + L-cysteine + L-glutamate -> ADP + gamma-L-Glutamyl-L-cysteine + proton + hydrogenphosphate  (cytosol)

5. Glutathione Synthetase, EC 6.3.2.3
   ATP + gamma-L-Glutamyl-L-cysteine + Glycine -> ADP + Reduced glutathione + proton + hydrogenphosphate  (cytosol)

6. Gamma-glutamyltransferase, EC 2.3.2.2
   L-cysteinylglycine + L-glutamate -> Reduced glutathione + Water  (cytosol)
   Genes: G351_RS0104035

Genes: G351_RS0104035, G351_RS0111330, G351_RS0101285, G351_RS0102905